Pathway: Oxidative phosphorylation - Cupriavidus sp. P-10
KEGG pathway cupp00190
Organism: Cupriavidus sp. P-10 (Prokaryotes > Bacteria > Betaproteobacteria > Cupriavidus)
The steps and any description are KEGG's general ones. This genome's genes are matched to them by orthology.
Only part of this genome's gene assignments is listed here.
Class: Metabolism > Energy metabolism

[Reactions]
- Succinate + Quinone => Fumarate + Hydroquinone. Quinone + Succinate <=> Hydroquinone + Fumarate (R02164, EC 1.3.5.1). Catalysed by succinate dehydrogenase iron-sulfur subunit: CTP10_R15710; succinate dehydrogenase cytochrome b subunit: sdhC (CTP10_R15740), sdhC (CTP10_R23090); succinate dehydrogenase membrane anchor subunit: sdhD (CTP10_R15730), sdhD (CTP10_R23080); succinate dehydrogenase flavoprotein subunit: CTP10_R60550; succinate dehydrogenase iron-sulfur subunit: CTP10_R60520; succinate dehydrogenase subunit C: CTP10_R60530; succinate dehydrogenase subunit D: CTP10_R60540.
- Ubiquinone + NADH + H+ => Ubiquinol + NAD+. Ubiquinone + NADH + H+ + 4 H+ <=> Ubiquinol + NAD+ + 4 H+ (R11945, EC 7.1.1.2). Catalysed by NADH-quinone oxidoreductase subunit A: CTP10_R09220; NADH-quinone oxidoreductase subunit D: CTP10_R09250; NADH-quinone oxidoreductase subunit E: nuoE (CTP10_R09260); NADH-quinone oxidoreductase subunit H: nuoH (CTP10_R09290); NADH-quinone oxidoreductase subunit I: nuoI (CTP10_R09300); NADH-quinone oxidoreductase subunit K: nuoK (CTP10_R09320); NADH-quinone oxidoreductase subunit L: nuoL (CTP10_R09330); NADH-quinone oxidoreductase subunit N: nuoN (CTP10_R09350).

[Other genes on the map]
- CTP10_R17870: cytochrome c oxidase cbb3-type subunit I [K00404; EC 7.1.1.9]
- ccoN (CTP10_R20170): cytochrome-c oxidase, cbb3-type subunit I [K00404; EC 7.1.1.9]
- ccoO (CTP10_R20160): cytochrome-c oxidase, cbb3-type subunit II [K00405]
- ccoP (CTP10_R20140): cytochrome-c oxidase, cbb3-type subunit III [K00406]
- CTP10_R20150: cytochrome c oxidase cbb3-type subunit IV [K00407]
- petA (CTP10_R30740): ubiquinol-cytochrome c reductase iron-sulfur subunit [K00411; EC 7.1.1.8]
- CTP10_R30730: ubiquinol-cytochrome c reductase cytochrome b subunit [K00412]
- CTP10_R30720: ubiquinol-cytochrome c reductase cytochrome c1 subunit [K00413]
- CTP10_R44870: cytochrome bd ubiquinol oxidase subunit I [K00425; EC 7.1.1.7]
- CTP10_R49680: cytochrome bd ubiquinol oxidase subunit I [K00425; EC 7.1.1.7]
- cydB (CTP10_R44860): cytochrome d ubiquinol oxidase subunit II [K00426; EC 7.1.1.7]
- cydB (CTP10_R49690): cytochrome d ubiquinol oxidase subunit II [K00426; EC 7.1.1.7]
- ppk1 (CTP10_R21440): polyphosphate kinase [K00937; EC 2.7.4.1]
- ppk1 (CTP10_R40780): polyphosphate kinase [K00937; EC 2.7.4.1]
- ppa (CTP10_R06980): inorganic pyrophosphatase [K01507; EC 3.6.1.1]
- atpB (CTP10_R33250): F-type H+-transporting ATPase subunit a [K02108]
- atpE (CTP10_R33240): F-type H+-transporting ATPase subunit c [K02110]
- atpD (CTP10_R33190): F-type H+/Na+-transporting ATPase subunit beta [K02112; EC 7.1.2.2, 7.2.2.1]
- CTP10_R33180: F0F1 ATP synthase subunit epsilon [K02114]
- atpG (CTP10_R33200): F-type H+-transporting ATPase subunit gamma [K02115]
- CTP10_R02950: heme a synthase [K02259; EC 1.17.99.9]
- CTP10_R64160: cytochrome C oxidase subunit II [K02275; EC 7.1.1.9]
- cyoA (CTP10_R09430): cytochrome o ubiquinol oxidase subunit II [K02297; EC 7.1.1.3]
- cyoA (CTP10_R18980): cytochrome o ubiquinol oxidase subunit II [K02297; EC 7.1.1.3]
- cyoA (CTP10_R40830): cytochrome o ubiquinol oxidase subunit II [K02297; EC 7.1.1.3]
- cyoB (CTP10_R09440): cytochrome o ubiquinol oxidase subunit I [K02298; EC 7.1.1.3]
- cyoB (CTP10_R18990): cytochrome o ubiquinol oxidase subunit I [K02298; EC 7.1.1.3]
- cyoB (CTP10_R40840): cytochrome o ubiquinol oxidase subunit I [K02298; EC 7.1.1.3]
- cyoC (CTP10_R09450): cytochrome o ubiquinol oxidase subunit III [K02299]
- cyoC (CTP10_R19000): cytochrome o ubiquinol oxidase subunit III [K02299]
- cyoC (CTP10_R40850): cytochrome o ubiquinol oxidase subunit III [K02299]
- cyoD (CTP10_R09460): cytochrome o ubiquinol oxidase subunit IV [K02300]
- cyoD (CTP10_R19010): cytochrome o ubiquinol oxidase subunit IV [K02300]
- cyoD (CTP10_R40860): cytochrome o ubiquinol oxidase subunit IV [K02300]
- CTP10_R14410: cytochrome c [K08738]
- CTP10_R32470: cytochrome c [K08738]
- CTP10_R56770: cytochrome c [K08738]
- CTP10_R57200: cytochrome c [K08738]
- CTP10_R17880: cytochrome c oxidase cbb3-type subunit I/II [K15862; EC 7.1.1.9]
- ppk2 (CTP10_R08680): polyphosphate kinase [K22468; EC 2.7.4.34]
- ppk2 (CTP10_R10850): polyphosphate kinase [K22468; EC 2.7.4.34]
- ppk2 (CTP10_R48440): polyphosphate kinase [K22468; EC 2.7.4.34]
- ppk2 (CTP10_R67320): polyphosphate kinase [K22468; EC 2.7.4.34]

[Modules complete in this genome]
- Fumarate reductase, prokaryotes (M00150)
- Cytochrome c oxidase, cbb3-type (M00156)
- NADH:quinone oxidoreductase, prokaryotes (M00144)
- Succinate dehydrogenase, prokaryotes (M00149)
- Cytochrome bc1 complex respiratory unit (M00151)
- Cytochrome c oxidase, prokaryotes (M00155)
- Cytochrome o ubiquinol oxidase (M00417)
- F-type ATPase, prokaryotes and chloroplasts (M00157)
